Path2Models BMID000000141958: Dioxin degradation
Organism: Lacinutrix sp. (strain 5H-3-7-4)
1 reaction and 4 genes.
The model assigns no subsystems; reactions are grouped by the KEGG pathway of their KEGG reaction, so a group may be only a fragment of its pathway. Arrows are two-way because the pipeline did not curate directions.

reaction | equation | compartment | EC | gene rule | PMID
acetaldehyde:NAD+ oxidoreductase (CoA-acetylating) | H(+) + NADH(2-) + acetyl-CoA(4-) <=> CoA + acetaldehyde + NAD(+) | intracellular | 1.2.1.10 | MetaCyc_GHSZ_1478_MONOMER or MetaCyc_GHSZ_1647_MONOMER or MetaCyc_GHSZ_2249_MONOMER or MetaCyc_GHSZ_2337_MONOMER | -